One subsystem of Generated by homology with MetaCyc database (JunGeng/Microbiota-D3), a genome-scale metabolic model of Bacteroides thetaiotaomicron: 6 reactions and 10 genes.

1. fumarase;fumarate hydratase;fumarase C;fumarase A;fumarase B, EC 4.2.1.2
   (S)-malate <=> fumarate + H2O  (system)
   Genes: NP_811169.1

2. 2-oxoglutarate synthase;2-oxoglutarate:acceptor oxidoreductase;2-oxoglutarate:ferredoxin oxidoreductase, EC 1.2.7.3
   2-oxoglutarate + coenzyme A + 2 Oxidized-ferredoxins <=> CO2 + H+ + 2 Reduced-ferredoxins + succinyl-CoA  (system)
   Genes: NP_809243.1 or NP_809244.1 or NP_811748.1 or NP_811749.1

3. succinyl-CoA synthetase (ADP-forming);succinate-CoA ligase;Succinyl-CoA ligase;succinyl-CoA ligase, EC 6.2.1.5
   ATP + coenzyme A + succinate <=> ADP + phosphate + succinyl-CoA  (system)
   Genes: NP_809700.1 or NP_809701.1

4. malate dehydrogenase;malate dehydrogenase (NAD-linked);malate dehydrogenase (NAD), EC 1.1.1.37
   (S)-malate + NAD+ <=> NADH + oxaloacetate + H+  (system)
   Genes: NP_812822.1

5. citrate synthase, EC 2.3.3.16, 2.3.3.1
   acetyl-CoA + oxaloacetate + H2O => citrate + coenzyme A + H+  (system)
   Genes: NP_810983.2

6. citrate hydro-lyase;citrate dehydratase;citrate hydro-lyase (cis-aconitate-forming);aconitase;aconitate hydratase;Cytoplasmic aconitate hydratase
   citrate <=> cis-aconitate + H2O  (system)
   Genes: NP_810985.1

Subsystem: TCA cycle V (2-oxoglutarate:ferredoxin oxidoreductase)